Synthesis and degradation of ketone bodies in Arthrobacter phenanthrenivorans (strain DSM 18606 / JCM 16027 / LMG 23796 / Sphe3)
Subsystem of Path2Models BMID000000141893, a genome-scale metabolic model of Arthrobacter phenanthrenivorans (strain DSM 18606 / JCM 16027 / LMG 23796 / Sphe3). It holds 3 reactions and 10 genes.
The model assigns no subsystems; reactions are grouped by the KEGG pathway of their KEGG reaction, so a group may be only a fragment of its pathway. Arrows are two-way because the pipeline did not curate directions.

- (R)-3-hydroxybutanoate + NAD(+) <-> H(+) + NADH(2-) + acetoacetate in the intracellular. (R)-3-Hydroxybutanoate:NAD+ oxidoreductase (EC 1.1.1.30), encoded by Asphe3_04720 or MetaCyc_GJHZ_472_MONOMER.
- acetoacetate + succinyl-CoA(5-) <-> acetoacetyl-CoA(4-) + succinate(2-) in the intracellular. succinyl-CoA:acetoacetate CoA-transferase (EC 2.8.3.5), encoded by Asphe3_05400 or Asphe3_05410 or Asphe3_13790 or Asphe3_13800.
- CoA + acetoacetyl-CoA(4-) <-> 2 acetyl-CoA(4-) in the intracellular. Acetyl-CoA:acetyl-CoA C-acetyltransferase (EC 2.3.1.16, 2.3.1.9), encoded by Asphe3_05390 or Asphe3_18290 or Asphe3_18660 or Asphe3_28310.

Genes: Asphe3_05390, Asphe3_18290, Asphe3_18660, Asphe3_28310, Asphe3_04720, MetaCyc_GJHZ_472_MONOMER, Asphe3_05400, Asphe3_05410, Asphe3_13790, Asphe3_13800